A KEGG organism pathway
Organism: Stenotrophomonas sp. SBJS02 (Prokaryotes > Bacteria > other Gammaproteobacteria > Stenotrophomonas)
Derived from the reference map by orthology, which does not show that the pathway is active here.

## Reaction sequence 1
1. Phosphoenolpyruvate + D-Erythrose 4-phosphate => 2-Dehydro-3-deoxy-D-arabino-heptonate 7-phosphate. Phosphoenolpyruvate + D-Erythrose 4-phosphate + H2O <=> 2-Dehydro-3-deoxy-D-arabino-heptonate 7-phosphate + Orthophosphate (R01826, EC 2.5.1.54). Catalysed by 3-deoxy-7-phosphoheptulonate synthase: FQS62_004180, FQS62_019810.
2. 2-Dehydro-3-deoxy-D-arabino-heptonate 7-phosphate => 3-Dehydroquinate. 2-Dehydro-3-deoxy-D-arabino-heptonate 7-phosphate <=> 3-Dehydroquinate + Orthophosphate (R03083, EC 4.2.3.4). Catalysed by 3-dehydroquinate synthase: aroB (FQS62_016825).
3. 3-Dehydroquinate <=> 3-Dehydroshikimate. 3-Dehydroquinate <=> 3-Dehydroshikimate + H2O (R03084, EC 4.2.1.10). Catalysed by 3-dehydroquinate dehydratase I: FQS62_001045; 3-dehydroquinate dehydratase II: aroQ (FQS62_019985).
4. 3-Dehydroshikimate <=> Shikimate. Shikimate + NADP+ <=> 3-Dehydroshikimate + NADPH + H+ (R02413, EC 1.1.1.25). Catalysed by shikimate dehydrogenase: aroE (FQS62_021085).
5. Shikimate => Shikimate 3-phosphate. ATP + Shikimate <=> ADP + Shikimate 3-phosphate (R02412, EC 2.7.1.71). Catalysed by shikimate kinase: FQS62_016820.
6. Shikimate 3-phosphate <=> 5-O-(1-Carboxyvinyl)-3-phosphoshikimate. Phosphoenolpyruvate + Shikimate 3-phosphate <=> Orthophosphate + 5-O-(1-Carboxyvinyl)-3-phosphoshikimate (R03460, EC 2.5.1.19). Catalysed by 3-phosphoshikimate 1-carboxyvinyltransferase: aroA (FQS62_014325).
7. 5-O-(1-Carboxyvinyl)-3-phosphoshikimate => Chorismate. 5-O-(1-Carboxyvinyl)-3-phosphoshikimate <=> Chorismate + Orthophosphate (R01714, EC 4.2.3.5). Catalysed by chorismate synthase: aroC (FQS62_015935).

## Reaction sequence 2
1. Chorismate => Anthranilate. Chorismate + Ammonia <=> Anthranilate + Pyruvate + H2O (R00985, EC 4.1.3.27). Catalysed by anthranilate synthase component I: trpE (FQS62_020355); anthranilate synthase component II: FQS62_020345. Alternatively: Chorismate + L-Glutamine <=> Anthranilate + Pyruvate + L-Glutamate (R00986, EC 4.1.3.27). Catalysed by anthranilate synthase component I: trpE; anthranilate synthase component II: FQS62_020345.
2. Anthranilate <=> N-(5-Phospho-D-ribosyl)anthranilate. N-(5-Phospho-D-ribosyl)anthranilate + Diphosphate <=> Anthranilate + 5-Phospho-alpha-D-ribose 1-diphosphate (R01073, EC 2.4.2.18). Catalysed by anthranilate phosphoribosyltransferase: trpD (FQS62_020340).
3. N-(5-Phospho-D-ribosyl)anthranilate <=> 1-(2-Carboxyphenylamino)-1-deoxy-D-ribulose 5-phosphate (R03509, EC 5.3.1.24). Catalysed by phosphoribosylanthranilate isomerase: FQS62_015905.
4. 1-(2-Carboxyphenylamino)-1-deoxy-D-ribulose 5-phosphate <=> Indoleglycerol phosphate. 1-(2-Carboxyphenylamino)-1-deoxy-D-ribulose 5-phosphate <=> Indoleglycerol phosphate + CO2 + H2O (R03508, EC 4.1.1.48). Catalysed by indole-3-glycerol phosphate synthase: trpC (FQS62_020335).
5. Indoleglycerol phosphate <=> L-Tryptophan. L-Serine + Indoleglycerol phosphate <=> L-Tryptophan + D-Glyceraldehyde 3-phosphate + H2O (R02722, EC 4.2.1.20). Catalysed by tryptophan synthase alpha chain: trpA (FQS62_015855); tryptophan synthase beta chain: trpB (FQS62_015865).

## Reaction sequence 3
1. Chorismate <=> Prephenate (R01715, EC 5.4.99.5). Catalysed by chorismate mutase / prephenate dehydratase: pheA (FQS62_014330).
2. Prephenate => Phenylpyruvate. Prephenate <=> Phenylpyruvate + H2O + CO2 (R01373, EC 4.2.1.51). Catalysed by chorismate mutase / prephenate dehydratase: pheA.
3. Phenylpyruvate <=> L-Phenylalanine. L-Phenylalanine + 2-Oxoglutarate <=> Phenylpyruvate + L-Glutamate (R00694, EC 2.6.1.57, 2.6.1.9). Catalysed by histidinol-phosphate aminotransferase: hisC (FQS62_009955), FQS62_014530; aromatic-amino-acid transaminase: FQS62_000310.

## Reaction sequence 4
1. Chorismate <=> Prephenate. Reaction R01715 (pheA), as in step 1 of reaction sequence 3.
2. Prephenate <=> 3-(4-Hydroxyphenyl)pyruvate. Prephenate + NAD+ <=> 3-(4-Hydroxyphenyl)pyruvate + CO2 + NADH + H+ (R01728, EC 1.3.1.12). Catalysed by prephenate dehydrogenase: FQS62_009110.
3. 3-(4-Hydroxyphenyl)pyruvate <=> L-Tyrosine. L-Tyrosine + 2-Oxoglutarate <=> 3-(4-Hydroxyphenyl)pyruvate + L-Glutamate (R00734, EC 2.6.1.57, 2.6.1.9). Catalysed by histidinol-phosphate aminotransferase: hisC, FQS62_014530; aromatic-amino-acid transaminase: FQS62_000310.

## Further reactions
  Prephenate => L-Arogenate. Oxaloacetate + L-Arogenate <=> L-Aspartate + Prephenate (R01731, EC 2.6.1.57). Catalysed by aromatic-amino-acid transaminase: FQS62_000310.
  L-Arogenate => L-Phenylalanine. L-Arogenate <=> L-Phenylalanine + H2O + CO2 (R00691, EC 4.2.1.51). Catalysed by chorismate mutase / prephenate dehydratase: pheA.
  Indoleglycerol phosphate <=> Indole. Indoleglycerol phosphate <=> Indole + D-Glyceraldehyde 3-phosphate (R02340, EC 4.2.1.20). Catalysed by tryptophan synthase alpha chain: trpA; tryptophan synthase beta chain: trpB.
  Indole => L-Tryptophan. L-Serine + Indole <=> L-Tryptophan + H2O (R00674, EC 4.2.1.20). Catalysed by tryptophan synthase alpha chain: trpA; tryptophan synthase beta chain: trpB.
  L-Phenylalanine => L-Tyrosine. Tetrahydrobiopterin + L-Phenylalanine + Oxygen <=> Dihydrobiopterin + L-Tyrosine + H2O (R01795, EC 1.14.16.1). Catalysed by phenylalanine-4-hydroxylase: phhA (FQS62_000365).

Name of this pathway: Phenylalanine, tyrosine and tryptophan biosynthesis - Stenotrophomonas sp. SBJS02
KEGG pathway stej00400
Class: Metabolism > Amino acid metabolism

## Modules complete in this genome
  Shikimate pathway, phosphoenolpyruvate + erythrose-4P => chorismate (M00022)
  Tryptophan biosynthesis, chorismate => tryptophan (M00023)
  Phenylalanine biosynthesis, chorismate => phenylpyruvate => phenylalanine (M00024)
  Tyrosine biosynthesis, chorismate => HPP => tyrosine (M00025)
